2702.523 (emmamglass/bacterialvaginosis_interactions): Nitrogen metabolism
Organism: Gardnerella vaginalis
3 reactions and 5 genes.
The model file names no subsystems; reactions are grouped by the subsystem or pathway that their identifiers have in BiGG, VMH, KEGG or MetaCyc, so a group may be only a fragment of its pathway.
Identifiers like gvg:HMPREF0421_20757 are KEGG genes, often of other species, which seem to stand in for this genome's matching genes.

1. ATP:carbamate phosphotransferase, EC 2.7.2.2
   Carbamate + ATP ⇌ ADP + Carbamoylphosphate  (cytosol)
   Genes: gvg:HMPREF0421_20757 or gvg:HMPREF0421_20758 or haxi:HAALTHF_04080n

2. ammonium-hydroxide:NADP+ oxidoreductase, EC 1.7.1.4
   Nitrite + 3 NADH + 4 H+ → NH4OH + H2O + 3 NAD  (cytosol)
   Genes: mah:MEALZ_2286

3. reduced ferredoxin:dinitrogen oxidoreductase (ATP-hydrolysing), EC 1.18.6.1
   N2 + 16 H2O + 16 ATP + 8 Reducedferredoxin ⇌ H2 + 16 ADP + 16 Phosphate + 2 NH3 + 6 H+ + 8 Oxidizedferredoxin  (cytosol)
   Genes: cyp:PCC8801_1785